Nucleotide metabolism - Staphylococcus aureus subsp. aureus NCTC8325
KEGG pathway sao01232
Organism: Staphylococcus aureus subsp. aureus NCTC8325 (Prokaryotes > Bacteria > Bacilli > Staphylococcus)
The steps and any description are KEGG's general ones. This genome's genes are matched to them by orthology.
Class: Pathway map

## Deoxyribonucleotide biosynthesis, ADP/GDP/CDP/UDP => dATP/dGTP/dCTP/dUTP (module M00053, complete in this genome)
1) ADP => dADP. dADP + Thioredoxin disulfide + H2O <=> Thioredoxin + ADP (R02017, EC 1.17.4.1). Catalysed by ribonucleoside-diphosphate reductase alpha chain: SAOUHSC_00742; ribonucleoside-diphosphate reductase beta chain: nrdF (SAOUHSC_00743).
2) dADP <=> dATP. ATP + dADP <=> ADP + dATP (R01137, EC 2.7.4.6). Catalysed by nucleoside-diphosphate kinase: ndk (SAOUHSC_01485).
3) New starting compound: GDP => dGDP. dGDP + Thioredoxin disulfide + H2O <=> GDP + Thioredoxin (R02019, EC 1.17.4.1). Catalysed by ribonucleoside-diphosphate reductase alpha chain: SAOUHSC_00742; ribonucleoside-diphosphate reductase beta chain: nrdF.
4) dGDP <=> dGTP. ATP + dGDP <=> ADP + dGTP (R01857, EC 2.7.4.6). Catalysed by nucleoside-diphosphate kinase: ndk.
5) New starting compound: CDP => dCDP. dCDP + Thioredoxin disulfide + H2O <=> Thioredoxin + CDP (R02024, EC 1.17.4.1). Catalysed by ribonucleoside-diphosphate reductase alpha chain: SAOUHSC_00742; ribonucleoside-diphosphate reductase beta chain: nrdF.
6) dCDP <=> dCTP. ATP + dCDP <=> ADP + dCTP (R02326, EC 2.7.4.6). Catalysed by nucleoside-diphosphate kinase: ndk.
7) New starting compound: UDP <=> dUDP. dUDP + Thioredoxin disulfide + H2O <=> Thioredoxin + UDP (R02018, EC 1.17.4.1). Catalysed by ribonucleoside-diphosphate reductase alpha chain: SAOUHSC_00742; ribonucleoside-diphosphate reductase beta chain: nrdF.
8) dUDP <=> dUTP. ATP + dUDP <=> ADP + dUTP (R02331, EC 2.7.4.6). Catalysed by nucleoside-diphosphate kinase: ndk.

## Pyrimidine deoxyribonucleotide biosynthesis, UDP => dTTP (module M00938, complete in this genome)
1) UDP <=> dUDP. Reaction R02018 (SAOUHSC_00742, nrdF), as in step 7 of module M00053.
2) dUDP <=> dUTP. Reaction R02331 (ndk), as in step 8 of module M00053.
3) dUTP => dUMP. dUTP + H2O <=> dUMP + Diphosphate (R02100, EC 3.6.1.23). Catalysed by dUTP diphosphatase: SAOUHSC_01552, SAOUHSC_02057.
4) dUMP => dTMP. dUMP + 5,10-Methylenetetrahydrofolate <=> Dihydrofolate + dTMP (R02101, EC 2.1.1.45). Catalysed by thymidylate synthase: thyA (SAOUHSC_01435).
5) dTMP => dTDP. ATP + dTMP <=> ADP + dTDP (R02094, EC 2.7.4.9). Catalysed by dTMP kinase: tmk (SAOUHSC_00451).
6) dTDP <=> dTTP. ATP + dTDP <=> ADP + dTTP (R02093, EC 2.7.4.6). Catalysed by nucleoside-diphosphate kinase: ndk.

## Guanine ribonucleotide biosynthesis, IMP => GDP,GTP (module M00050, complete in this genome)
1) IMP => Xanthosine 5'-phosphate. IMP + NAD+ + H2O <=> Xanthosine 5'-phosphate + NADH + H+ (R01130, EC 1.1.1.205). Catalysed by IMP dehydrogenase: SAOUHSC_00374.
2) Xanthosine 5'-phosphate => GMP. ATP + Xanthosine 5'-phosphate + Ammonia <=> AMP + Diphosphate + GMP (R01230, EC 6.3.5.2). Catalysed by GMP synthase (glutamine-hydrolysing): guaA (SAOUHSC_00375). Alternatively: ATP + Xanthosine 5'-phosphate + L-Glutamine + H2O <=> AMP + Diphosphate + GMP + L-Glutamate (R01231, EC 6.3.5.2). Catalysed by GMP synthase (glutamine-hydrolysing): guaA.
3) GMP <=> GDP. ATP + GMP <=> ADP + GDP (R00332, EC 2.7.4.8). Catalysed by guanylate kinase: gmk (SAOUHSC_01176).
4) GDP <=> GTP. ATP + GDP <=> ADP + GTP (R00330, EC 2.7.4.6). Catalysed by nucleoside-diphosphate kinase: ndk.

## Pyrimidine ribonucleotide biosynthesis, UMP => UDP/UTP,CDP/CTP (module M00052, complete in this genome)
1) UMP <=> UDP. ATP + UMP <=> ADP + UDP (R00158, EC 2.7.4.22). Catalysed by uridylate kinase: pyrH (SAOUHSC_01235).
2) UDP <=> UTP. ATP + UDP <=> ADP + UTP (R00156, EC 2.7.4.6). Catalysed by nucleoside-diphosphate kinase: ndk.
3) UTP => CTP. ATP + UTP + Ammonia <=> ADP + Orthophosphate + CTP (R00571, EC 6.3.4.2). Catalysed by CTP synthase: pyrG (SAOUHSC_02368). Alternatively: ATP + UTP + L-Glutamine + H2O <=> ADP + Orthophosphate + CTP + L-Glutamate (R00573, EC 6.3.4.2). Catalysed by CTP synthase: pyrG.
4) CTP <=> CDP. ATP + CDP <=> ADP + CTP (R00570, EC 2.7.4.6). Catalysed by nucleoside-diphosphate kinase: ndk.

## Adenine ribonucleotide biosynthesis, IMP => ADP,ATP (module M00049, complete in this genome)
1) IMP => N6-(1,2-Dicarboxyethyl)-AMP. GTP + IMP + L-Aspartate <=> GDP + Orthophosphate + N6-(1,2-Dicarboxyethyl)-AMP (R01135, EC 6.3.4.4). Catalysed by adenylosuccinate synthase: SAOUHSC_00019.
2) N6-(1,2-Dicarboxyethyl)-AMP => AMP. N6-(1,2-Dicarboxyethyl)-AMP <=> Fumarate + AMP (R01083, EC 4.3.2.2). Catalysed by adenylosuccinate lyase: SAOUHSC_02126.
3) AMP <=> ADP. ATP + AMP <=> 2 ADP (R00127, EC 2.7.4.3). Catalysed by adenylate kinase: adk (SAOUHSC_02490).
4) ADP <=> ATP. ATP + NDP <=> ADP + Nucleoside triphosphate (R00331, EC 2.7.4.6). Catalysed by nucleoside-diphosphate kinase: ndk.

## Further reactions
Adenosine => Inosine. Adenosine + H2O <=> Inosine + Ammonia (R01560, EC 3.5.4.4). Catalysed by purine-nucleoside/S-methyl-5'-thioadenosine phosphorylase / adenosine deaminase: SAOUHSC_01152.
Inosine <=> Hypoxanthine. Inosine + Orthophosphate <=> Hypoxanthine + alpha-D-Ribose 1-phosphate (R01863, EC 2.4.2.1). Catalysed by purine-nucleoside phosphorylase: SAOUHSC_00097, deoD (SAOUHSC_02380); purine-nucleoside/S-methyl-5'-thioadenosine phosphorylase / adenosine deaminase: SAOUHSC_01152.
Guanosine <=> Guanine. Guanosine + Orthophosphate <=> Guanine + alpha-D-Ribose 1-phosphate (R02147, EC 2.4.2.1). Catalysed by purine-nucleoside phosphorylase: SAOUHSC_00097, deoD; purine-nucleoside/S-methyl-5'-thioadenosine phosphorylase / adenosine deaminase: SAOUHSC_01152.
Adenine <=> AMP. AMP + Diphosphate <=> Adenine + 5-Phospho-alpha-D-ribose 1-diphosphate (R00190, EC 2.4.2.7). Catalysed by adenine phosphoribosyltransferase: SAOUHSC_01743.
Hypoxanthine => IMP. IMP + Diphosphate <=> Hypoxanthine + 5-Phospho-alpha-D-ribose 1-diphosphate (R01132, EC 2.4.2.8). Catalysed by hypoxanthine phosphoribosyltransferase: SAOUHSC_00485.
GMP => IMP. IMP + Ammonia + NADP+ <=> GMP + NADPH + H+ (R01134, EC 1.7.1.7). Catalysed by GMP reductase: SAOUHSC_01330.
Deoxyguanosine => dGMP. ATP + Deoxyguanosine <=> ADP + dGMP (R01967, EC 2.7.1.113). Catalysed by deoxyguanosine kinase: SAOUHSC_00540.
Deoxyguanosine <=> Guanine. Deoxyguanosine + Orthophosphate <=> Guanine + 2-Deoxy-D-ribose 1-phosphate (R01969, EC 2.4.2.1). Catalysed by purine-nucleoside phosphorylase: SAOUHSC_00097, deoD.
Guanine => GMP. GMP + Diphosphate <=> Guanine + 5-Phospho-alpha-D-ribose 1-diphosphate (R01229, EC 2.4.2.22, 2.4.2.8). Catalysed by hypoxanthine phosphoribosyltransferase: SAOUHSC_00485; xanthine phosphoribosyltransferase: SAOUHSC_00372.
dGMP <=> dGDP. ATP + dGMP <=> ADP + dGDP (R02090, EC 2.7.4.8). Catalysed by guanylate kinase: gmk.
Uracil => UMP. UMP + Diphosphate <=> Uracil + 5-Phospho-alpha-D-ribose 1-diphosphate (R00966, EC 2.4.2.9). Catalysed by uracil phosphoribosyltransferase: upp (SAOUHSC_02353); pyrimidine operon attenuation protein / uracil phosphoribosyltransferase: SAOUHSC_01164.
Uridine => UMP. ATP + Uridine <=> ADP + UMP (R00964, EC 2.7.1.48). Catalysed by uridine kinase: SAOUHSC_01715.
Uridine => UMP. GTP + Uridine <=> GDP + UMP (R00968, EC 2.7.1.48). Catalysed by uridine kinase: SAOUHSC_01715.
Uridine <=> Uracil. Uridine + Orthophosphate <=> Uracil + alpha-D-Ribose 1-phosphate (R01876, EC 2.4.2.2). Catalysed by pyrimidine-nucleoside phosphorylase: SAOUHSC_02377.
Cytidine => CMP. ATP + Cytidine <=> ADP + CMP (R00513, EC 2.7.1.48). Catalysed by uridine kinase: SAOUHSC_01715.
CMP <=> CDP. ATP + CMP <=> ADP + CDP (R00512, EC 2.7.4.25). Catalysed by CMP/dCMP kinase: cmk (SAOUHSC_01496).
Cytidine => CMP. GTP + Cytidine <=> GDP + CMP (R00517, EC 2.7.1.48). Catalysed by uridine kinase: SAOUHSC_01715.
Cytidine => Uridine. Cytidine + H2O <=> Uridine + Ammonia (R01878, EC 3.5.4.5). Catalysed by cytidine deaminase: SAOUHSC_01670.
Cytidine <=> Cytosine. Cytidine + Orthophosphate <=> Cytosine + alpha-D-Ribose 1-phosphate (R02296, EC 2.4.2.2). Catalysed by pyrimidine-nucleoside phosphorylase: SAOUHSC_02377.
dCMP => dUMP. dCMP + H2O <=> dUMP + Ammonia (R01663, EC 3.5.4.12). Catalysed by dCMP deaminase: SAOUHSC_01692.
dUMP => dUDP. ATP + dUMP <=> ADP + dUDP (R02098, EC 2.7.4.9). Catalysed by dTMP kinase: tmk.
Deoxyuridine => dUMP. ATP + Deoxyuridine <=> ADP + dUMP (R02099, EC 2.7.1.21). Catalysed by thymidine kinase: SAOUHSC_02360.
Deoxycytidine => dCMP. ATP + Deoxycytidine <=> ADP + dCMP (R01666, EC 2.7.1.74). Catalysed by deoxyadenosine/deoxycytidine kinase: SAOUHSC_00539.
dCMP <=> dCDP. ATP + dCMP <=> ADP + dCDP (R01665, EC 2.7.4.25). Catalysed by CMP/dCMP kinase: cmk.
Deoxycytidine => Deoxyuridine. Deoxycytidine + H2O <=> Deoxyuridine + Ammonia (R02485, EC 3.5.4.5). Catalysed by cytidine deaminase: SAOUHSC_01670.
Thymidine => dTMP. ATP + Thymidine <=> ADP + dTMP (R01567, EC 2.7.1.21). Catalysed by thymidine kinase: SAOUHSC_02360.
Thymidine <=> Thymine. Thymidine + Orthophosphate <=> Thymine + 2-Deoxy-D-ribose 1-phosphate (R01570, EC 2.4.2.2). Catalysed by pyrimidine-nucleoside phosphorylase: SAOUHSC_02377.
Adenosine <=> Adenine. Adenosine + Orthophosphate <=> Adenine + alpha-D-Ribose 1-phosphate (R01561, EC 2.4.2.1). Catalysed by purine-nucleoside phosphorylase: SAOUHSC_00097, deoD; purine-nucleoside/S-methyl-5'-thioadenosine phosphorylase / adenosine deaminase: SAOUHSC_01152.
Xanthine => Xanthosine 5'-phosphate. Xanthosine 5'-phosphate + Diphosphate <=> Xanthine + 5-Phospho-alpha-D-ribose 1-diphosphate (R02142, EC 2.4.2.22, 2.4.2.8). Catalysed by hypoxanthine phosphoribosyltransferase: SAOUHSC_00485; xanthine phosphoribosyltransferase: SAOUHSC_00372.
Xanthosine <=> Xanthine. Xanthosine + Orthophosphate <=> Xanthine + alpha-D-Ribose 1-phosphate (R02297, EC 2.4.2.1). Catalysed by purine-nucleoside phosphorylase: SAOUHSC_00097, deoD.
ATP => dATP. ATP + Formate <=> dATP + CO2 + H2O (R11634, EC 1.1.98.6). Catalysed by ribonucleoside-triphosphate reductase (formate): SAOUHSC_02942.
GTP => dGTP. GTP + Formate <=> dGTP + CO2 + H2O (R11633, EC 1.1.98.6). Catalysed by ribonucleoside-triphosphate reductase (formate): SAOUHSC_02942.
UTP => dUTP. UTP + Formate <=> dUTP + CO2 + H2O (R11635, EC 1.1.98.6). Catalysed by ribonucleoside-triphosphate reductase (formate): SAOUHSC_02942.
CTP => dCTP. CTP + Formate <=> dCTP + CO2 + H2O (R11636, EC 1.1.98.6). Catalysed by ribonucleoside-triphosphate reductase (formate): SAOUHSC_02942.
XTP => Xanthosine 5'-phosphate. XTP + H2O <=> Xanthosine 5'-phosphate + Diphosphate (R02720, EC 3.6.1.66). Catalysed by XTP/dITP diphosphohydrolase: SAOUHSC_01107.
dIDP <=> dITP. ATP + dIDP <=> ADP + dITP (R03530, EC 2.7.4.6). Catalysed by nucleoside-diphosphate kinase: ndk.
dITP => 2'-Deoxyinosine 5'-phosphate. dITP + H2O <=> 2'-Deoxyinosine 5'-phosphate + Diphosphate (R03531, EC 3.6.1.66). Catalysed by XTP/dITP diphosphohydrolase: SAOUHSC_01107.
Deoxyinosine <=> Hypoxanthine. Deoxyinosine + Orthophosphate <=> Hypoxanthine + 2-Deoxy-D-ribose 1-phosphate (R02748, EC 2.4.2.1). Catalysed by purine-nucleoside phosphorylase: SAOUHSC_00097, deoD.
IDP <=> ITP. ATP + IDP <=> ADP + ITP (R00722, EC 2.7.4.6). Catalysed by nucleoside-diphosphate kinase: ndk.
dAMP <=> dADP. ATP + dAMP <=> ADP + dADP (R01547, EC 2.7.4.3). Catalysed by adenylate kinase: adk.
Deoxyadenosine => dAMP. ATP + Deoxyadenosine <=> ADP + dAMP (R02089, EC 2.7.1.76). Catalysed by deoxyadenosine/deoxycytidine kinase: SAOUHSC_00539.
Deoxyadenosine <=> Adenine. Deoxyadenosine + Orthophosphate <=> Adenine + 2-Deoxy-D-ribose 1-phosphate (R02557, EC 2.4.2.1). Catalysed by purine-nucleoside phosphorylase: SAOUHSC_00097, deoD.

## Modules complete in this genome
Adenine ribonucleotide biosynthesis, IMP => ADP,ATP (M00049)
Guanine ribonucleotide biosynthesis, IMP => GDP,GTP (M00050)
Pyrimidine ribonucleotide biosynthesis, UMP => UDP/UTP,CDP/CTP (M00052)
Deoxyribonucleotide biosynthesis, ADP/GDP/CDP/UDP => dATP/dGTP/dCTP/dUTP (M00053)
Pyrimidine deoxyribonucleotide biosynthesis, UDP => dTTP (M00938)
